A KEGG organism pathway
Organism: Haemophilus influenzae 86-028NP (nontypeable) (Prokaryotes > Bacteria > other Gammaproteobacteria > Haemophilus)
Genes are placed on KEGG's reference pathway by orthology. The organism may not use every step.

[Reactions]
* 2-Oxo-3-hydroxy-4-phosphobutanoate <=> O-Phospho-4-hydroxy-L-threonine. O-Phospho-4-hydroxy-L-threonine + 2-Oxoglutarate <=> 2-Oxo-3-hydroxy-4-phosphobutanoate + L-Glutamate (R05085, EC 2.6.1.52). Catalysed by phosphoserine aminotransferase: serC (NTHI1335).
* Pyridoxine phosphate => Pyridoxal phosphate. Pyridoxine phosphate + Oxygen <=> Hydrogen peroxide + Pyridoxal phosphate (R00278, EC 1.4.3.5). Catalysed by pyridoxamine 5'-phosphate oxidase: pdxH (NTHI1032).
* D-Ribose 5-phosphate + D-Glyceraldehyde 3-phosphate + L-Glutamine => Pyridoxal phosphate. D-Ribose 5-phosphate + D-Glyceraldehyde 3-phosphate + L-Glutamine <=> Pyridoxal phosphate + L-Glutamate + 3 H2O + Orthophosphate (R10089, EC 4.3.3.6). Catalysed by pyridoxal 5'-phosphate synthase pdxS subunit: NTHI1950; pyridoxal 5'-phosphate synthase pdxT subunit: NTHI1951.
* O-Phospho-4-hydroxy-L-threonine => 4-Hydroxy-L-threonine. O-Phospho-4-hydroxy-L-threonine + H2O <=> 4-Hydroxy-L-threonine + Orthophosphate (R05086, EC 4.2.3.1). Catalysed by threonine synthase: thrC (NTHI0165).
* Pyridoxal phosphate => Pyridoxal. Pyridoxal phosphate + H2O <=> Pyridoxal + Orthophosphate (R00173, EC 3.1.3.74). Catalysed by sugar-phosphatase / pyridoxal phosphatase: NTHI0732.
* Pyridoxine <=> Pyridoxal. Pyridoxine + Oxygen <=> Pyridoxal + Hydrogen peroxide (R01711, EC 1.4.3.5). Catalysed by pyridoxamine 5'-phosphate oxidase: pdxH.
* Pyridoxine phosphate => Pyridoxine. Pyridoxine + Orthophosphate <=> Pyridoxine phosphate + H2O (R01911, EC 3.1.3.74). Catalysed by sugar-phosphatase / pyridoxal phosphatase: NTHI0732.
* Pyridoxamine phosphate => Pyridoxal phosphate. Pyridoxamine phosphate + H2O + Oxygen <=> Pyridoxal phosphate + Ammonia + Hydrogen peroxide (R00277, EC 1.4.3.5). Catalysed by pyridoxamine 5'-phosphate oxidase: pdxH.
* Pyridoxamine <=> Pyridoxal. Pyridoxamine + H2O + Oxygen <=> Pyridoxal + Ammonia + Hydrogen peroxide (R01710, EC 1.4.3.5). Catalysed by pyridoxamine 5'-phosphate oxidase: pdxH.

[Compounds on the reference map, across all species]
Pyridoxal phosphate; L-Glutamine; D-Ribose 5-phosphate; D-Glyceraldehyde 3-phosphate; Succinate semialdehyde; Pyridoxal; Glycolaldehyde; D-Erythrose 4-phosphate; Pyridoxine; Pyridoxamine; Pyridoxine phosphate; Pyridoxamine phosphate; 4-Pyridoxate; 4-Pyridoxolactone; 2-(Acetamidomethylene)succinate; 3-Hydroxy-2-methylpyridine-5-carboxylate; 4-Phospho-D-erythronate; 2-(Hydroxymethyl)-4-oxobutanoate; 3-Hydroxy-2-methylpyridine-4,5-dicarboxylate; 2-(Hydroxymethyl)-3-(acetamidomethylene)succinate; 3-Hydroxy-4-hydroxymethyl-2-methylpyridine-5-carboxylate; 2-Methyl-3-hydroxy-5-formylpyridine-4-carboxylate; Isopyridoxal; 5-Pyridoxolactone; 2-Oxo-3-hydroxy-4-phosphobutanoate; O-Phospho-4-hydroxy-L-threonine; 4-Hydroxy-L-threonine; 2-Amino-3-oxo-4-phosphonooxybutyrate; 3-Amino-2-oxopropyl phosphate

This pathway is Vitamin B6 metabolism - Haemophilus influenzae 86-028NP (nontypeable).
KEGG pathway hit00750
Class: Metabolism > Metabolism of cofactors and vitamins

[Modules complete in this genome]
* Pyridoxal phosphate biosynthesis, R5P + glyceraldehyde-3P + glutamine => pyridoxal-P (M00916)

[Related pathways]
* Glycolysis / Gluconeogenesis; Pentose phosphate pathway; Glyoxylate and dicarboxylate metabolism; Butanoate metabolism; Thiamine metabolism
